serinebiosynthesis in an organism or community that the file does not name
Subsystem of PlantCoreMetabolism v1.3.0 (cropsinsilico/tissue-specific-FBA-models), a genome-scale metabolic model of an organism or community that the file does not name. It holds 3 reactions.

1. PGLYCDEHYDROG-RXN:Phosphoglycerate dehydrogenase, EC 1.1.1.95
   NAD + 3-Phosphoglycerate <=> H+ + 3-P-HYDROXYPYRUVATE + NADH  (plastid)

2. PSERTRANSAM-RXN:Phosphoserine aminotransferase, EC 2.6.1.52
   3-P-HYDROXYPYRUVATE + L-Glutamate <=> 3-P-SERINE + 2-KETOGLUTARATE  (plastid)

3. RXN0-5114:NIL, EC 3.1.3.3
   3-P-SERINE + H2O => L-Serine + Pi  (plastid)